A KEGG organism pathway
Organism: Burkholderia vietnamiensis LMG 10929 (Prokaryotes > Bacteria > Betaproteobacteria > Burkholderia)
The steps and any description are KEGG's general ones. This genome's genes are matched to them by orthology.

Reaction sequence 1 (genes listed for only part of it)
1. L-Glutamate => 4-Aminobutanoate. Reaction R00261. No gene is listed for this step.
2. 4-Aminobutanoate <=> Succinate semialdehyde. 4-Aminobutanoate + 2-Oxoglutarate <=> Succinate semialdehyde + L-Glutamate (R01648, EC 2.6.1.19). Catalysed by 4-aminobutyrate aminotransferase: gabT (AK36_3172).
3. Succinate semialdehyde => Succinate. Succinate semialdehyde + NAD+ + H2O <=> Succinate + NADH + H+ (R00713, EC 1.2.1.16). Catalysed by succinate-semialdehyde dehydrogenase / glutarate-semialdehyde dehydrogenase: gabD (AK36_3171), AK36_3960, AK36_3980, AK36_5082, AK36_5867. Alternatively: Succinate semialdehyde + NADP+ + H2O <=> Succinate + NADPH + H+ (R00714, EC 1.2.1.16, 1.2.1.79). Catalysed by succinate-semialdehyde dehydrogenase / glutarate-semialdehyde dehydrogenase: gabD, AK36_3960, AK36_3980, AK36_5082, AK36_5867.

Further reactions
  L-Glutamate <=> Ammonia + 2-Oxoglutarate. L-Glutamate + NAD+ + H2O <=> 2-Oxoglutarate + Ammonia + NADH + H+ (R00243, EC 1.4.1.2, 1.4.1.3). Catalysed by glutamate dehydrogenase (NAD(P)+): AK36_172; glutamate dehydrogenase: AK36_3690.
  L-Glutamate <=> Ammonia + 2-Oxoglutarate. L-Glutamate + NADP+ + H2O <=> 2-Oxoglutarate + Ammonia + NADPH + H+ (R00248, EC 1.4.1.13, 1.4.1.3). Catalysed by glutamate dehydrogenase (NAD(P)+): AK36_172; glutamate synthase (NADPH) large chain: AK36_433; glutamate synthase (NADPH) small chain: gltD (AK36_432).
  L-Glutamine + 2-Oxoglutarate => L-Glutamate. 2 L-Glutamate + NADP+ <=> L-Glutamine + 2-Oxoglutarate + NADPH + H+ (R00114, EC 1.4.1.13). Catalysed by glutamate synthase (NADPH) large chain: AK36_433; glutamate synthase (NADPH) small chain: gltD.
  L-Glutamate => L-Glutamine. ATP + L-Glutamate + Ammonia <=> ADP + Orthophosphate + L-Glutamine (R00253, EC 6.3.1.2). Catalysed by glutamine synthetase: AK36_1728, glnA (AK36_1739), AK36_3510, AK36_921.
  L-Glutamine => Ammonia + L-Glutamate. L-Glutamine + H2O <=> L-Glutamate + Ammonia (R00256, EC 3.5.1.2, 6.3.5.5). Catalysed by glutaminase: glsA (AK36_3442); carbamoyl-phosphate synthase large subunit: carB (AK36_2657); carbamoyl-phosphate synthase small subunit: carA (AK36_2659).
  L-Glutamine => Carbamoyl phosphate. 2 ATP + L-Glutamine + HCO3- + H2O <=> 2 ADP + Orthophosphate + L-Glutamate + Carbamoyl phosphate (R00575, EC 6.3.5.5). Catalysed by carbamoyl-phosphate synthase large subunit: carB; carbamoyl-phosphate synthase small subunit: carA.
  L-Glutamine => D-Glucosamine 6-phosphate. L-Glutamine + D-Fructose 6-phosphate <=> L-Glutamate + D-Glucosamine 6-phosphate (R00768, EC 2.6.1.16). Catalysed by glutamine---fructose-6-phosphate transaminase (isomerizing): AK36_1075, glmS (AK36_4258), glmS (AK36_4551), glmS (AK36_4730), glmS (AK36_930).
  L-Glutamine => 5-Phosphoribosylamine. 5-Phosphoribosylamine + Diphosphate + L-Glutamate <=> L-Glutamine + 5-Phospho-alpha-D-ribose 1-diphosphate + H2O (R01072, EC 2.4.2.14). Catalysed by amidophosphoribosyltransferase: purF (AK36_4368).
  (S)-1-Pyrroline-5-carboxylate <=> L-Glutamate. (S)-1-Pyrroline-5-carboxylate + NAD+ + 2 H2O <=> L-Glutamate + NADH + H+ (R00707, EC 1.2.1.88). Catalysed by RHH-type transcriptional regulator, proline utilization regulon repressor / proline dehydrogenase / delta 1-pyrroline-5-carboxylate dehydrogenase: AK36_646.
  (S)-1-Pyrroline-5-carboxylate <=> L-Glutamate. (S)-1-Pyrroline-5-carboxylate + NADP+ + 2 H2O <=> L-Glutamate + NADPH + H+ (R00708, EC 1.2.1.88). Catalysed by RHH-type transcriptional regulator, proline utilization regulon repressor / proline dehydrogenase / delta 1-pyrroline-5-carboxylate dehydrogenase: AK36_646.
  L-Alanine <=> Pyruvate. L-Alanine + 2-Oxoglutarate <=> Pyruvate + L-Glutamate (R00258, EC 2.6.1.2). Catalysed by alanine-synthesizing transaminase: AK36_2062.
  Pyruvate => L-Alanine. L-Alanine + NAD+ + H2O <=> Pyruvate + Ammonia + NADH + H+ (R00396, EC 1.4.1.1). Catalysed by alanine dehydrogenase: ald (AK36_4128).
  L-Aspartate => Oxaloacetate. L-Aspartate + H2O + Oxygen <=> Oxaloacetate + Ammonia + Hydrogen peroxide (R00357, EC 1.4.3.16). Catalysed by L-aspartate oxidase: nadB (AK36_1392).
  L-Asparagine => L-Aspartate. L-Asparagine + H2O <=> L-Aspartate + Ammonia (R00485, EC 3.5.1.1). Catalysed by L-asparaginase: AK36_2009; L-asparaginase / beta-aspartyl-peptidase: AK36_4199.
  L-Aspartate => Fumarate. L-Aspartate <=> Fumarate + Ammonia (R00490, EC 4.3.1.1). Catalysed by aspartate ammonia-lyase: aspA (AK36_4284).
  L-Aspartate <=> L-Asparagine. ATP + L-Aspartate + L-Glutamine + H2O <=> AMP + Diphosphate + L-Asparagine + L-Glutamate (R00578, EC 6.3.5.4). Catalysed by asparagine synthase (glutamine-hydrolysing): asnB (AK36_3553).
  L-Aspartate => N6-(1,2-Dicarboxyethyl)-AMP. GTP + IMP + L-Aspartate <=> GDP + Orthophosphate + N6-(1,2-Dicarboxyethyl)-AMP (R01135, EC 6.3.4.4). Catalysed by adenylosuccinate synthase: purA (AK36_2116), purA (AK36_6076).
  N6-(1,2-Dicarboxyethyl)-AMP => Fumarate. N6-(1,2-Dicarboxyethyl)-AMP <=> Fumarate + AMP (R01083, EC 4.3.2.2). Catalysed by adenylosuccinate lyase: purB (AK36_174).
  L-Aspartate => N-Carbamoyl-L-aspartate. Carbamoyl phosphate + L-Aspartate <=> Orthophosphate + N-Carbamoyl-L-aspartate (R01397, EC 2.1.3.2). Catalysed by aspartate carbamoyltransferase catalytic subunit: pyrB (AK36_3574), pyrB (AK36_6).
  L-Aspartate => N-(L-Arginino)succinate. ATP + L-Citrulline + L-Aspartate <=> AMP + Diphosphate + N-(L-Arginino)succinate (R01954, EC 6.3.4.5). Catalysed by argininosuccinate synthase: argG (AK36_4578).
  N-(L-Arginino)succinate => Fumarate. N-(L-Arginino)succinate <=> Fumarate + L-Arginine (R01086, EC 4.3.2.1). Catalysed by argininosuccinate lyase: argH (AK36_1479), AK36_3727.

This pathway is Alanine, aspartate and glutamate metabolism - Burkholderia vietnamiensis LMG 10929.
KEGG pathway bve00250
Class: Metabolism > Amino acid metabolism
